cyanide detoxification I in an organism or community that the file does not name
Subsystem of YL27 (AGStecher/OMM12-Resource), a genome-scale metabolic model of an organism or community that the file does not name. It holds 3 reactions.

- HCN + Cysteine <-> H+ + H2S + L-3-Cyanoalanine in the cytosol. Cysteine hydrogen-sulfide-lyase (adding HCN) (EC 4.4.1.9), no gene assigned.
- L-Cysteine + HCN -> H+ + H2S + L-3-Cyanoalanine in the cytosol. L-cysteine hydrogen-sulfide-lyase (adding HCN) (EC 4.4.1.9), no gene assigned.
- HCN + D-Cysteine -> H+ + H2S + L-3-Cyanoalanine in the cytosol. Cysteine hydrogen-sulfide-lyase (adding HCN) (EC 4.4.1.9), no gene assigned.